Nucleotide metabolism - Pantoea rwandensis
KEGG pathway kln01232
Organism: Pantoea rwandensis (Prokaryotes > Bacteria > Enterobacteria > Pantoea)
Projected from a reference pathway through KEGG orthologs, so not all of it need apply to this organism.
Class: Pathway map

Deoxyribonucleotide biosynthesis, ADP/GDP/CDP/UDP => dATP/dGTP/dCTP/dUTP (module M00053, complete in this genome):
(1) ADP => dADP. dADP + Thioredoxin disulfide + H2O <=> Thioredoxin + ADP (R02017, EC 1.17.4.1). Catalysed by ribonucleoside-diphosphate reductase alpha chain: LH22_07445, LH22_09035; ribonucleoside-diphosphate reductase beta chain: LH22_07440, LH22_09030.
(2) dADP <=> dATP. ATP + dADP <=> ADP + dATP (R01137, EC 2.7.4.6). Catalysed by nucleoside-diphosphate kinase: LH22_07880.
(3) New starting compound: GDP => dGDP. dGDP + Thioredoxin disulfide + H2O <=> GDP + Thioredoxin (R02019, EC 1.17.4.1). Catalysed by ribonucleoside-diphosphate reductase alpha chain: LH22_07445, LH22_09035; ribonucleoside-diphosphate reductase beta chain: LH22_07440, LH22_09030.
(4) dGDP <=> dGTP. ATP + dGDP <=> ADP + dGTP (R01857, EC 2.7.4.6). Catalysed by nucleoside-diphosphate kinase: LH22_07880.
(5) New starting compound: CDP => dCDP. dCDP + Thioredoxin disulfide + H2O <=> Thioredoxin + CDP (R02024, EC 1.17.4.1). Catalysed by ribonucleoside-diphosphate reductase alpha chain: LH22_07445, LH22_09035; ribonucleoside-diphosphate reductase beta chain: LH22_07440, LH22_09030.
(6) dCDP <=> dCTP. ATP + dCDP <=> ADP + dCTP (R02326, EC 2.7.4.6). Catalysed by nucleoside-diphosphate kinase: LH22_07880.
(7) New starting compound: UDP <=> dUDP. dUDP + Thioredoxin disulfide + H2O <=> Thioredoxin + UDP (R02018, EC 1.17.4.1). Catalysed by ribonucleoside-diphosphate reductase alpha chain: LH22_07445, LH22_09035; ribonucleoside-diphosphate reductase beta chain: LH22_07440, LH22_09030.
(8) dUDP <=> dUTP. ATP + dUDP <=> ADP + dUTP (R02331, EC 2.7.4.6). Catalysed by nucleoside-diphosphate kinase: LH22_07880.

Pyrimidine deoxyribonucleotide biosynthesis, UDP => dTTP (module M00938, complete in this genome):
(1) UDP <=> dUDP. Reaction R02018 (LH22_07445, LH22_09035, LH22_07440, LH22_09030), as in step 7 of module M00053.
(2) dUDP <=> dUTP. Reaction R02331 (LH22_07880), as in step 8 of module M00053.
(3) dUTP => dUMP. dUTP + H2O <=> dUMP + Diphosphate (R02100, EC 3.6.1.23). Catalysed by dUTP diphosphatase: LH22_02735.
(4) dUMP => dTMP. dUMP + 5,10-Methylenetetrahydrofolate <=> Dihydrofolate + dTMP (R02101, EC 2.1.1.45). Catalysed by thymidylate synthase: LH22_06725.
(5) dTMP => dTDP. ATP + dTMP <=> ADP + dTDP (R02094, EC 2.7.4.9). Catalysed by dTMP kinase: LH22_14745.
(6) dTDP <=> dTTP. ATP + dTDP <=> ADP + dTTP (R02093, EC 2.7.4.6). Catalysed by nucleoside-diphosphate kinase: LH22_07880.

Guanine ribonucleotide biosynthesis, IMP => GDP,GTP (module M00050, complete in this genome):
(1) IMP => Xanthosine 5'-phosphate. IMP + NAD+ + H2O <=> Xanthosine 5'-phosphate + NADH + H+ (R01130, EC 1.1.1.205). Catalysed by IMP dehydrogenase: LH22_07945.
(2) Xanthosine 5'-phosphate => GMP. ATP + Xanthosine 5'-phosphate + Ammonia <=> AMP + Diphosphate + GMP (R01230, EC 6.3.5.2). Catalysed by GMP synthase (glutamine-hydrolysing): guaA (LH22_07950), LH22_14440. Alternatively: ATP + Xanthosine 5'-phosphate + L-Glutamine + H2O <=> AMP + Diphosphate + GMP + L-Glutamate (R01231, EC 6.3.5.2). Catalysed by GMP synthase (glutamine-hydrolysing): guaA, LH22_14440.
(3) GMP <=> GDP. ATP + GMP <=> ADP + GDP (R00332, EC 2.7.4.8). Catalysed by guanylate kinase: LH22_02640.
(4) GDP <=> GTP. ATP + GDP <=> ADP + GTP (R00330, EC 2.7.4.6). Catalysed by nucleoside-diphosphate kinase: LH22_07880.

Pyrimidine ribonucleotide biosynthesis, UMP => UDP/UTP,CDP/CTP (module M00052, complete in this genome):
(1) UMP <=> UDP. ATP + UMP <=> ADP + UDP (R00158, EC 2.7.4.22). Catalysed by uridylate kinase: LH22_18485.
(2) UDP <=> UTP. ATP + UDP <=> ADP + UTP (R00156, EC 2.7.4.6). Catalysed by nucleoside-diphosphate kinase: LH22_07880.
(3) UTP => CTP. ATP + UTP + Ammonia <=> ADP + Orthophosphate + CTP (R00571, EC 6.3.4.2). Catalysed by CTP synthase: pyrG (LH22_06930). Alternatively: ATP + UTP + L-Glutamine + H2O <=> ADP + Orthophosphate + CTP + L-Glutamate (R00573, EC 6.3.4.2). Catalysed by CTP synthase: pyrG.
(4) CTP <=> CDP. ATP + CDP <=> ADP + CTP (R00570, EC 2.7.4.6). Catalysed by nucleoside-diphosphate kinase: LH22_07880.

Adenine ribonucleotide degradation, AMP => Urate (module M00958, complete in this genome):
(1) AMP => IMP. Reaction R00181. No gene is listed for this step.
(2) IMP => Inosine. IMP + H2O <=> Inosine + Orthophosphate (R01126, EC 3.1.3.5, 3.1.3.-). Catalysed by 5'-nucleotidase: LH22_16755; 5'/3'-nucleotidase: surE (LH22_07025); 5'-nucleotidase / UDP-sugar diphosphatase: ushA (LH22_17325); GMP/IMP 5'-nucleotidase: LH22_03830.
(3) From the substrate of step 1: AMP => Adenosine. AMP + H2O <=> Adenosine + Orthophosphate (R00183, EC 3.1.3.5). Catalysed by 5'-nucleotidase: LH22_16755; 5'/3'-nucleotidase: surE; 5'-nucleotidase / UDP-sugar diphosphatase: ushA.
(4) Adenosine => Inosine. Adenosine + H2O <=> Inosine + Ammonia (R01560, EC 3.5.4.4). Catalysed by adenosine deaminase: LH22_13520; purine-nucleoside/S-methyl-5'-thioadenosine phosphorylase / adenosine deaminase: LH22_05010, LH22_07335.
(5) Inosine <=> Hypoxanthine. Inosine + Orthophosphate <=> Hypoxanthine + alpha-D-Ribose 1-phosphate (R01863, EC 2.4.2.1). Catalysed by purine-nucleoside phosphorylase: deoD (LH22_05690); purine-nucleoside/S-methyl-5'-thioadenosine phosphorylase / adenosine deaminase: LH22_05010, LH22_07335; purine/pyrimidine-nucleoside phosphorylase: LH22_17820.
(6) Hypoxanthine => Xanthine. Hypoxanthine + NAD+ + H2O <=> Xanthine + NADH + H+ (R01768, EC 1.17.1.4). Catalysed by xanthine dehydrogenase small subunit: LH22_12670; xanthine dehydrogenase large subunit: LH22_12675.
(7) Xanthine => Urate. Xanthine + NAD+ + H2O <=> Urate + NADH + H+ (R02103, EC 1.17.1.4). Catalysed by xanthine dehydrogenase small subunit: LH22_12670; xanthine dehydrogenase large subunit: LH22_12675.

Adenine ribonucleotide biosynthesis, IMP => ADP,ATP (module M00049, complete in this genome):
(1) IMP => N6-(1,2-Dicarboxyethyl)-AMP. GTP + IMP + L-Aspartate <=> GDP + Orthophosphate + N6-(1,2-Dicarboxyethyl)-AMP (R01135, EC 6.3.4.4). Catalysed by adenylosuccinate synthase: LH22_04615.
(2) N6-(1,2-Dicarboxyethyl)-AMP => AMP. N6-(1,2-Dicarboxyethyl)-AMP <=> Fumarate + AMP (R01083, EC 4.3.2.2). Catalysed by adenylosuccinate lyase: LH22_14625.
(3) AMP <=> ADP. ATP + AMP <=> 2 ADP (R00127, EC 2.7.4.3). Catalysed by adenylate kinase: adk (LH22_17350).
(4) ADP <=> ATP. ATP + NDP <=> ADP + Nucleoside triphosphate (R00331, EC 2.7.4.6). Catalysed by nucleoside-diphosphate kinase: LH22_07880.

Guanine ribonucleotide degradation, GMP => Urate (module M00959, complete in this genome):
(1) GMP => Guanosine. GMP + H2O <=> Guanosine + Orthophosphate (R01227, EC 3.1.3.5, 3.1.3.-). Catalysed by 5'-nucleotidase: LH22_16755; 5'/3'-nucleotidase: surE; 5'-nucleotidase / UDP-sugar diphosphatase: ushA; GMP/IMP 5'-nucleotidase: LH22_03830.
(2) Guanosine <=> Guanine. Guanosine + Orthophosphate <=> Guanine + alpha-D-Ribose 1-phosphate (R02147, EC 2.4.2.1). Catalysed by purine-nucleoside phosphorylase: deoD; purine-nucleoside/S-methyl-5'-thioadenosine phosphorylase / adenosine deaminase: LH22_05010, LH22_07335; purine/pyrimidine-nucleoside phosphorylase: LH22_17820.
(3) Guanine => Xanthine. Guanine + H2O <=> Xanthine + Ammonia (R01676, EC 3.5.4.3). Catalysed by guanine deaminase: LH22_12665.
(4) Xanthine => Urate. Reaction R02103 (LH22_12670, LH22_12675), as in step 7 of module M00958.

Further reactions:
* AMP => Adenine. AMP + H2O <=> Adenine + D-Ribose 5-phosphate (R00182, EC 3.2.2.4). Catalysed by AMP nucleosidase: LH22_10460; pyrimidine/purine-5'-nucleotide nucleosidase: LH22_06845.
* Adenine <=> AMP. AMP + Diphosphate <=> Adenine + 5-Phospho-alpha-D-ribose 1-diphosphate (R00190, EC 2.4.2.7). Catalysed by adenine phosphoribosyltransferase: LH22_17385.
* Hypoxanthine => IMP. IMP + Diphosphate <=> Hypoxanthine + 5-Phospho-alpha-D-ribose 1-diphosphate (R01132, EC 2.4.2.8). Catalysed by hypoxanthine phosphoribosyltransferase: LH22_18655.
* GMP => IMP. IMP + Ammonia + NADP+ <=> GMP + NADPH + H+ (R01134, EC 1.7.1.7). Catalysed by GMP reductase: LH22_18820.
* dGTP => Deoxyguanosine. dGTP + H2O <=> Deoxyguanosine + Triphosphate (R01856, EC 3.1.5.1). Catalysed by dGTPase: LH22_18540.
* dGMP => Deoxyguanosine. dGMP + H2O <=> Deoxyguanosine + Orthophosphate (R01968, EC 3.1.3.5, 3.1.3.89). Catalysed by 5'-nucleotidase: LH22_16755; 5'/3'-nucleotidase: surE; 5'-deoxynucleotidase: LH22_08920; 5'-nucleotidase / UDP-sugar diphosphatase: ushA.
* Deoxyguanosine <=> Guanine. Deoxyguanosine + Orthophosphate <=> Guanine + 2-Deoxy-D-ribose 1-phosphate (R01969, EC 2.4.2.1). Catalysed by purine-nucleoside phosphorylase: deoD.
* Guanine => GMP. GMP + Diphosphate <=> Guanine + 5-Phospho-alpha-D-ribose 1-diphosphate (R01229, EC 2.4.2.22, 2.4.2.8). Catalysed by hypoxanthine phosphoribosyltransferase: LH22_18655; xanthine phosphoribosyltransferase: LH22_18085.
* dGMP <=> dGDP. ATP + dGMP <=> ADP + dGDP (R02090, EC 2.7.4.8). Catalysed by guanylate kinase: LH22_02640.
* CMP => Cytosine. CMP + H2O <=> Cytosine + D-Ribose 5-phosphate (R00510, EC 3.2.2.10). Catalysed by pyrimidine/purine-5'-nucleotide nucleosidase: LH22_06845.
* Cytosine => Uracil. Cytosine + H2O <=> Uracil + Ammonia (R00974, EC 3.5.4.1). Catalysed by cytosine/creatinine deaminase: LH22_03930.
* Uracil => UMP. UMP + Diphosphate <=> Uracil + 5-Phospho-alpha-D-ribose 1-diphosphate (R00966, EC 2.4.2.9). Catalysed by uracil phosphoribosyltransferase: upp (LH22_08040).
* UMP => Uridine. UMP + H2O <=> Uridine + Orthophosphate (R00963, EC 3.1.3.5, 3.1.3.-). Catalysed by 5'-nucleotidase: LH22_16755; 5'/3'-nucleotidase: surE; pyrimidine 5'-nucleotidase: LH22_19300; 5'-nucleotidase / UDP-sugar diphosphatase: ushA.
* Uridine => UMP. ATP + Uridine <=> ADP + UMP (R00964, EC 2.7.1.48). Catalysed by uridine kinase: LH22_09555.
* UMP => Uracil. UMP + H2O <=> Uracil + D-Ribose 5-phosphate (R12955, EC 3.2.2.10). Catalysed by pyrimidine/purine-5'-nucleotide nucleosidase: LH22_06845.
* Uridine => UMP. GTP + Uridine <=> GDP + UMP (R00968, EC 2.7.1.48). Catalysed by uridine kinase: LH22_09555.
* Uridine <=> Uracil. Uridine + Orthophosphate <=> Uracil + alpha-D-Ribose 1-phosphate (R01876, EC 2.4.2.2, 2.4.2.3). Catalysed by uridine phosphorylase: LH22_01345; purine/pyrimidine-nucleoside phosphorylase: LH22_17820.
* CMP => Cytidine. CMP + H2O <=> Cytidine + Orthophosphate (R00511, EC 3.1.3.5, 3.1.3.-). Catalysed by 5'-nucleotidase: LH22_16755; 5'/3'-nucleotidase: surE; pyrimidine 5'-nucleotidase: LH22_19300; 5'-nucleotidase / UDP-sugar diphosphatase: ushA.
* Cytidine => CMP. ATP + Cytidine <=> ADP + CMP (R00513, EC 2.7.1.48). Catalysed by uridine kinase: LH22_09555.
* CMP <=> CDP. ATP + CMP <=> ADP + CDP (R00512, EC 2.7.4.25). Catalysed by CMP/dCMP kinase: LH22_15570.
* Cytidine => CMP. GTP + Cytidine <=> GDP + CMP (R00517, EC 2.7.1.48). Catalysed by uridine kinase: LH22_09555.
* Cytidine => Uridine. Cytidine + H2O <=> Uridine + Ammonia (R01878, EC 3.5.4.5). Catalysed by cytidine deaminase: LH22_09370.
* Cytidine <=> Cytosine. Cytidine + Orthophosphate <=> Cytosine + alpha-D-Ribose 1-phosphate (R02296, EC 2.4.2.2). Catalysed by purine/pyrimidine-nucleoside phosphorylase: LH22_17820.
* dUMP => dUDP. ATP + dUMP <=> ADP + dUDP (R02098, EC 2.7.4.9). Catalysed by dTMP kinase: LH22_14745.
* dUMP => Deoxyuridine. dUMP + H2O <=> Deoxyuridine + Orthophosphate (R02102, EC 3.1.3.5, 3.1.3.89, 3.1.3.-). Catalysed by 5'-nucleotidase: LH22_16755; 5'/3'-nucleotidase: surE; 5'-deoxynucleotidase: LH22_08920; pyrimidine 5'-nucleotidase: LH22_19300; 5'-nucleotidase / UDP-sugar diphosphatase: ushA.
* Deoxyuridine => dUMP. ATP + Deoxyuridine <=> ADP + dUMP (R02099, EC 2.7.1.21). Catalysed by thymidine kinase: LH22_11715.
* dCMP => Deoxycytidine. dCMP + H2O <=> Deoxycytidine + Orthophosphate (R01664, EC 3.1.3.5, 3.1.3.89, 3.1.3.-). Catalysed by 5'-nucleotidase: LH22_16755; 5'/3'-nucleotidase: surE; 5'-deoxynucleotidase: LH22_08920; pyrimidine 5'-nucleotidase: LH22_19300; 5'-nucleotidase / UDP-sugar diphosphatase: ushA.
* dCMP <=> dCDP. ATP + dCMP <=> ADP + dCDP (R01665, EC 2.7.4.25). Catalysed by CMP/dCMP kinase: LH22_15570.
* Deoxycytidine => Deoxyuridine. Deoxycytidine + H2O <=> Deoxyuridine + Ammonia (R02485, EC 3.5.4.5). Catalysed by cytidine deaminase: LH22_09370.
* dCTP => dUTP. dCTP + H2O <=> dUTP + Ammonia (R02325, EC 3.5.4.13). Catalysed by dCTP deaminase: LH22_09560.
* dTMP => Thymidine. dTMP + H2O <=> Thymidine + Orthophosphate (R01569, EC 3.1.3.5, 3.1.3.89, 3.1.3.-). Catalysed by 5'-nucleotidase: LH22_16755; 5'/3'-nucleotidase: surE; 5'-deoxynucleotidase: LH22_08920; pyrimidine 5'-nucleotidase: LH22_19300; 5'-nucleotidase / UDP-sugar diphosphatase: ushA.
* Thymidine => dTMP. ATP + Thymidine <=> ADP + dTMP (R01567, EC 2.7.1.21). Catalysed by thymidine kinase: LH22_11715.
* dTMP => Thymine. dTMP + H2O <=> Thymine + 2-Deoxy-D-ribose 1-phosphate (R12956, EC 3.2.2.10). Catalysed by pyrimidine/purine-5'-nucleotide nucleosidase: LH22_06845.
* Thymidine <=> Thymine. Thymidine + Orthophosphate <=> Thymine + 2-Deoxy-D-ribose 1-phosphate (R01570, EC 2.4.2.2, 2.4.2.4). Catalysed by thymidine phosphorylase: LH22_05680; purine/pyrimidine-nucleoside phosphorylase: LH22_17820.
* dTTP => dTMP. dTTP + H2O <=> dTMP + Diphosphate (R11323, EC 3.6.1.9, 3.6.1.-). Catalysed by nucleoside triphosphate diphosphatase: mazG (LH22_06925); nucleoside triphosphate pyrophosphatase: LH22_04445.
* Inosine <=> IMP. ATP + Inosine <=> ADP + IMP (R01131, EC 2.7.1.73). Catalysed by inosine kinase: LH22_17340.
* Adenosine <=> Adenine. Adenosine + Orthophosphate <=> Adenine + alpha-D-Ribose 1-phosphate (R01561, EC 2.4.2.1). Catalysed by purine-nucleoside phosphorylase: deoD; purine-nucleoside/S-methyl-5'-thioadenosine phosphorylase / adenosine deaminase: LH22_05010, LH22_07335; purine/pyrimidine-nucleoside phosphorylase: LH22_17820.
* Xanthine => Xanthosine 5'-phosphate. Xanthosine 5'-phosphate + Diphosphate <=> Xanthine + 5-Phospho-alpha-D-ribose 1-diphosphate (R02142, EC 2.4.2.22, 2.4.2.8). Catalysed by hypoxanthine phosphoribosyltransferase: LH22_18655; xanthine phosphoribosyltransferase: LH22_18085.
* Xanthosine 5'-phosphate => Xanthosine. Xanthosine 5'-phosphate + H2O <=> Xanthosine + Orthophosphate (R02719, EC 3.1.3.5). Catalysed by 5'-nucleotidase: LH22_16755; 5'/3'-nucleotidase: surE; 5'-nucleotidase / UDP-sugar diphosphatase: ushA.
* Xanthosine <=> Xanthine. Xanthosine + Orthophosphate <=> Xanthine + alpha-D-Ribose 1-phosphate (R02297, EC 2.4.2.1). Catalysed by purine-nucleoside phosphorylase: deoD; purine/pyrimidine-nucleoside phosphorylase: LH22_17820.
* ATP => AMP. ATP + H2O <=> AMP + Diphosphate (R00087, EC 3.6.1.9). Catalysed by nucleoside triphosphate diphosphatase: mazG.
* ATP => dATP. ATP + Formate <=> dATP + CO2 + H2O (R11634, EC 1.1.98.6). Catalysed by ribonucleoside-triphosphate reductase (formate): LH22_19620.
* GTP => GMP. GTP + H2O <=> GMP + Diphosphate (R00426, EC 3.6.1.9). Catalysed by nucleoside triphosphate diphosphatase: mazG.
* GTP => dGTP. GTP + Formate <=> dGTP + CO2 + H2O (R11633, EC 1.1.98.6). Catalysed by ribonucleoside-triphosphate reductase (formate): LH22_19620.
* UTP => UMP. UTP + H2O <=> UMP + Diphosphate (R00662, EC 3.6.1.9, 3.6.1.-). Catalysed by nucleoside triphosphate diphosphatase: mazG; nucleoside triphosphate pyrophosphatase: LH22_04445; UTP pyrophosphatase: LH22_04980.
* UTP => dUTP. UTP + Formate <=> dUTP + CO2 + H2O (R11635, EC 1.1.98.6). Catalysed by ribonucleoside-triphosphate reductase (formate): LH22_19620.
* CTP => CMP. CTP + H2O <=> CMP + Diphosphate (R00515, EC 3.6.1.9, 3.6.1.-). Catalysed by nucleoside triphosphate diphosphatase: mazG; nucleoside triphosphate pyrophosphatase: LH22_04445.
* CTP => dCTP. CTP + Formate <=> dCTP + CO2 + H2O (R11636, EC 1.1.98.6). Catalysed by ribonucleoside-triphosphate reductase (formate): LH22_19620.
* Guanosine <=> GMP. ATP + Guanosine <=> ADP + GMP (R01228, EC 2.7.1.73). Catalysed by inosine kinase: LH22_17340.
* XTP => Xanthosine 5'-phosphate. XTP + H2O <=> Xanthosine 5'-phosphate + Diphosphate (R02720, EC 3.6.1.66). Catalysed by XTP/dITP diphosphohydrolase: LH22_06130.
* dIDP <=> dITP. ATP + dIDP <=> ADP + dITP (R03530, EC 2.7.4.6). Catalysed by nucleoside-diphosphate kinase: LH22_07880.
* dITP => 2'-Deoxyinosine 5'-phosphate. dITP + H2O <=> 2'-Deoxyinosine 5'-phosphate + Diphosphate (R03531, EC 3.6.1.66). Catalysed by XTP/dITP diphosphohydrolase: LH22_06130.
* 2'-Deoxyinosine 5'-phosphate => Deoxyinosine. 2'-Deoxyinosine 5'-phosphate + H2O <=> Deoxyinosine + Orthophosphate (R12958, EC 3.1.3.5, 3.1.3.89). Catalysed by 5'-nucleotidase: LH22_16755; 5'/3'-nucleotidase: surE; 5'-deoxynucleotidase: LH22_08920; 5'-nucleotidase / UDP-sugar diphosphatase: ushA.
* Deoxyinosine <=> Hypoxanthine. Deoxyinosine + Orthophosphate <=> Hypoxanthine + 2-Deoxy-D-ribose 1-phosphate (R02748, EC 2.4.2.1). Catalysed by purine-nucleoside phosphorylase: deoD.
* XTP => XDP. XTP + H2O <=> XDP + Orthophosphate (R12589, EC 3.6.1.73). Catalysed by inosine/xanthosine triphosphatase: yjjX (LH22_19190).
* ITP => IDP. ITP + H2O <=> IDP + Orthophosphate (R00719, EC 3.6.1.73). Catalysed by inosine/xanthosine triphosphatase: yjjX.
* IDP <=> ITP. ATP + IDP <=> ADP + ITP (R00722, EC 2.7.4.6). Catalysed by nucleoside-diphosphate kinase: LH22_07880.
* dAMP <=> dADP. ATP + dAMP <=> ADP + dADP (R01547, EC 2.7.4.3). Catalysed by adenylate kinase: adk.
* dAMP => Deoxyadenosine. dAMP + H2O <=> Deoxyadenosine + Orthophosphate (R02088, EC 3.1.3.5, 3.1.3.89). Catalysed by 5'-nucleotidase: LH22_16755; 5'/3'-nucleotidase: surE; 5'-deoxynucleotidase: LH22_08920; 5'-nucleotidase / UDP-sugar diphosphatase: ushA.
* Deoxyadenosine => Deoxyinosine. Deoxyadenosine + H2O <=> Deoxyinosine + Ammonia (R02556, EC 3.5.4.4). Catalysed by adenosine deaminase: LH22_13520.
* Deoxyadenosine <=> Adenine. Deoxyadenosine + Orthophosphate <=> Adenine + 2-Deoxy-D-ribose 1-phosphate (R02557, EC 2.4.2.1). Catalysed by purine-nucleoside phosphorylase: deoD.

Modules complete in this genome:
* Adenine ribonucleotide biosynthesis, IMP => ADP,ATP (M00049)
* Guanine ribonucleotide biosynthesis, IMP => GDP,GTP (M00050)
* Pyrimidine ribonucleotide biosynthesis, UMP => UDP/UTP,CDP/CTP (M00052)
* Deoxyribonucleotide biosynthesis, ADP/GDP/CDP/UDP => dATP/dGTP/dCTP/dUTP (M00053)
* Pyrimidine deoxyribonucleotide biosynthesis, UDP => dTTP (M00938)
* Guanine ribonucleotide degradation, GMP => Urate (M00959)
* Adenine ribonucleotide degradation, AMP => Urate (M00958)
